Klebsiella_variicola_Metacyc (JunGeng/Microbiota-D3): L-rhamnose degradation II
Organism: Klebsiella variicola
3 reactions and 3 genes.

1. L-rhamnoate dehydratase;L-rhamnonate dehydratase (L-RHAMNONATE-DEHYDRATASE-RXN), EC 4.2.1.90
   L-rhamnonate → 2-dehydro-3-deoxy-L-rhamnonate + H2O  (system)
   Genes: WP_008803964.1

2. 2-keto-3-deoxy-L-rhamnonate aldolase;2-keto-3-deoxy-L-rhamnoate aldolase (RXN0-5433), EC 4.1.2.53
   2-dehydro-3-deoxy-L-rhamnonate ⇌ (S)-lactaldehyde + pyruvate  (system)
   Genes: WP_022064820.1
   Evidence: PMID 18754683

3. lactaldehyde dehydrogenase;NAD+ L-lactaldehyde dehydrogenase (LACTALDDEHYDROG-RXN), EC 1.2.1.22
   (S)-lactaldehyde + NAD+ + H2O → (S)-lactate + NADH + 2 H+  (system)
   Genes: WP_022066005.1